Pyrimidine catabolism in Helicobacter pylori 98 10
Subsystem of AGORA2 Helicobacter pylori 98 10, a genome-scale metabolic model of Helicobacter pylori 98 10, version 2.01. It holds 7 reactions and 6 genes.
Reactions are grouped by the subsystem they have in other AGORA2 strains.

1. ATP:2-deoxy-5-hydroxymethylcytidine-5-diphosphate phosphotransferase
   2-Deoxy-5-hydroxymethylcytidine-5-diphosphate + ATP <-> 2-Deoxy-5-hydroxymethylcytidine-5-triphosphate + ADP  (cytoplasm)
   Genes: WP_000813733.1

2. Cytidine Deaminase, EC 3.5.4.5
   Cytidine + H2O + H+ -> Ammonium + Uridine  (cytoplasm)
   Genes: HP9810_RS03525
   Rhea 16072; KEGG R01878; MetaNetX MNXR97039

3. Deoxycytidine Deaminase, EC 3.5.4.5
   Deoxycytidine + H2O + H+ -> Deoxyuridine + Ammonium  (cytoplasm)
   Genes: HP9810_RS03525
   Rhea 13436; KEGG R02485; MetaNetX MNXR97207

4. DUTP Diphosphatase, EC 3.6.1.-, 3.6.1.23, 3.6.1.9
   dUTP + H2O -> dUMP + H+ + Diphosphate  (cytoplasm)
   Genes: HP9810_RS08230 or WP_000694197.1
   Rhea 10251; KEGG R02100; MetaNetX MNXR97822

5. 5-Nucleotidase (dUMP), EC 3.1.3.5, 3.1.3.89
   dUMP + H2O -> Deoxyuridine + phosphate  (cytoplasm)
   Genes: HP9810_RS05770
   Rhea 29358; KEGG R02102; MetaNetX MNXR102028

6. 5, 6-Dihydrouracil:NAD+ Oxidoreductase, EC 1.3.1.1
   5,6-dihydrouracil + NAD+ -> H+ + NADH + uracil  (cytoplasm)
   Genes: WP_000643467.1
   MetaNetX MNXR5810

7. 5, 6-Dihydrothymine:NAD+ Oxidoreductase, EC 1.3.1.1
   H+ + NADH + Thymine -> 5,6-dihydrothymine + NAD+  (cytoplasm)
   Genes: WP_000643467.1
   KEGG R01414; MetaNetX MNXR105323